Membrane Lipid Metabolism in Escherichia coli str. K-12 substr. MG1655
Subsystem of eco_can_v3 (matthewmoore1/Limonene-Project), a genome-scale metabolic model of Escherichia coli str. K-12 substr. MG1655. It holds 41 reactions and 15 genes.
The model file names no subsystems; reactions are grouped by the subsystem or pathway that their identifiers have in BiGG, VMH, KEGG or MetaCyc, so a group may be only a fragment of its pathway.

- 3-Oxooctadecanoyl-CoA + CoA <=> Acetyl-CoA + Palmitoyl-CoA (n-C16:0CoA) in the cytoplasm. acetyl-CoA acyltransferase (hexadecanoyl-CoA), (r), encoded by fadI or fadA.
- 2 Acetyl-CoA <=> Acetoacetyl-CoA + CoA in the cytoplasm. acetyl-CoA C-acetyltransferase (EC 2.3.1.9), encoded by atoB or fadI or fadA.
- Acetoacetyl-CoA + H+ + NADH <=> (S)-3-Hydroxybutanoyl-CoA + NAD+ in the cytoplasm. 3-hydroxyacyl-CoA dehydrogenase (acetoacetyl-CoA) (EC 1.1.1.35), encoded by fadB or fadJ.
- (S)-3-Hydroxybutanoyl-CoA <=> Crotonoyl-CoA + H2O in the cytoplasm. 3-hydroxyacyl-CoA dehydratase (3-hydroxybutanoyl-CoA) (EC 4.2.1.150, 4.2.1.17, 4.2.1.55), encoded by fadB or fadJ.
- Butanoyl-CoA + FAD <=> Crotonoyl-CoA + FADH2 in the cytoplasm. acyl-CoA dehydrogenase (butanoyl-CoA) (EC 1.3.3.6, 1.3.8.1, 1.3.8.7), encoded by fadE.
- Acetyl-CoA + Butanoyl-CoA <=> 3-Oxohexanoyl-CoA + CoA in the cytoplasm. acetyl-CoA C-acyltransferase (butanoyl-CoA) (r) (EC 2.3.1.16, 2.3.1.9), encoded by fadI or fadA.
- 3-Oxohexanoyl-CoA + H+ + NADH <=> (S)-3-Hydroxyhexanoyl-CoA + NAD+ in the cytoplasm. 3-hydroxyacyl-CoA dehydrogenase (3-oxohexanoyl-CoA) (EC 1.1.1.211, 1.1.1.35), encoded by fadB or fadJ.
- (S)-3-Hydroxyhexanoyl-CoA <=> H2O + trans-Hex-2-enoyl-CoA in the cytoplasm. 3-hydroxyacyl-CoA dehydratase (3-hydroxyhexanoyl-CoA) (EC 4.2.1.17, 4.2.1.74), encoded by fadB or fadJ.
- FAD + Hexanoyl-CoA (n-C6:0CoA) <=> FADH2 + trans-Hex-2-enoyl-CoA in the cytoplasm. acyl-CoA dehydrogenase (hexanoyl-CoA) (EC 1.3.99.3), encoded by fadE.
- Acetyl-CoA + Hexanoyl-CoA (n-C6:0CoA) <=> 3-Oxooctanoyl-CoA + CoA in the cytoplasm. acetyl-CoA C-acyltransferase (hexanoyl-CoA) (r) (EC 2.3.1.9), encoded by fadI or fadA.
- 3-Oxooctanoyl-CoA + H+ + NADH <=> (S)-3-Hydroxyoctanoyl-CoA + NAD+ in the cytoplasm. 3-hydroxyacyl-CoA dehydrogenase (3-oxooctanoyl-CoA) (EC 1.1.1.211, 1.1.1.35), encoded by fadB or fadJ.
- (S)-3-Hydroxyoctanoyl-CoA <=> H2O + trans-Oct-2-enoyl-CoA in the cytoplasm. 3-hydroxyacyl-CoA dehydratase (3-hydroxyoctanoyl-CoA) (EC 4.2.1.17, 4.2.1.74), encoded by fadB or fadJ.
- FAD + Octanoyl-CoA (n-C8:0CoA) <=> FADH2 + trans-Oct-2-enoyl-CoA in the cytoplasm. acyl-CoA dehydrogenase (octanoyl-CoA) (EC 1.3.3.6, 1.3.8.7, 1.3.8.8), encoded by fadE.
- Acetyl-CoA + Octanoyl-CoA (n-C8:0CoA) <=> 3-Oxodecanoyl-CoA + CoA in the cytoplasm. acetyl-CoA C-acyltransferase (octanoyl-CoA) (r) (EC 2.3.1.16, 2.3.1.9), encoded by fadI or fadA.
- 3-Oxodecanoyl-CoA + H+ + NADH <=> (S)-3-Hydroxydecanoyl-CoA + NAD+ in the cytoplasm. 3-hydroxyacyl-CoA dehydrogenase (3-oxodecanoyl-CoA) (EC 1.1.1.211, 1.1.1.35), encoded by fadB or fadJ.
- (S)-3-Hydroxydecanoyl-CoA <=> trans-Dec-2-enoyl-CoA + H2O in the cytoplasm. 3-hydroxyacyl-CoA dehydratase (3-hydroxydecanoyl-CoA) (EC 4.2.1.17, 4.2.1.74), encoded by fadB or fadJ.
- Decanoyl-CoA (n-C10:0CoA) + FAD <=> trans-Dec-2-enoyl-CoA + FADH2 in the cytoplasm. acyl-CoA dehydrogenase (decanoyl-CoA) (EC 1.3.99.3), encoded by fadE.
- Acetyl-CoA + Decanoyl-CoA (n-C10:0CoA) <=> 3-Oxododecanoyl-CoA + CoA in the cytoplasm. acetyl-CoA C-acyltransferase (decanoyl-CoA) (r) (EC 2.3.1.9), encoded by fadI or fadA.
- 3-Oxododecanoyl-CoA + H+ + NADH <=> (S)-3-Hydroxydodecanoyl-CoA + NAD+ in the cytoplasm. 3-hydroxyacyl-CoA dehydrogenase (3-oxododecanoyl-CoA) (EC 1.1.1.211, 1.1.1.35), encoded by fadB or fadJ.
- (S)-3-Hydroxydodecanoyl-CoA <=> trans-Dodec-2-enoyl-CoA + H2O in the cytoplasm. 3-hydroxyacyl-CoA dehydratase (3-hydroxydodecanoyl-CoA) (EC 4.2.1.17, 4.2.1.74), encoded by fadB or fadJ.
- Dodecanoyl-CoA (n-C12:0CoA) + FAD <=> trans-Dodec-2-enoyl-CoA + FADH2 in the cytoplasm. acyl-CoA dehydrogenase (dodecanoyl-CoA) (EC 1.3.3.6, 1.3.8.7, 1.3.8.8), encoded by fadE.
- Acetyl-CoA + Dodecanoyl-CoA (n-C12:0CoA) <=> 3-Oxotetradecanoyl-CoA + CoA in the cytoplasm. acetyl-CoA C-acyltransferase (dodecanoyl-CoA) (r) (EC 2.3.1.16, 2.3.1.9), encoded by fadI or fadA.
- 3-Oxotetradecanoyl-CoA + H+ + NADH <=> (S)-3-Hydroxytetradecanoyl-CoA + NAD+ in the cytoplasm. 3-hydroxyacyl-CoA dehydrogenase (3-oxotetradecanoyl-CoA) (EC 1.1.1.211, 1.1.1.35), encoded by fadB or fadJ.
- (S)-3-Hydroxytetradecanoyl-CoA <=> H2O + trans-Tetradec-2-enoyl-CoA in the cytoplasm. 3-hydroxyacyl-CoA dehydratase (3-hydroxytetradecanoyl-CoA) (EC 4.2.1.17, 4.2.1.74), encoded by fadB or fadJ.
- FAD + Tetradecanoyl-CoA (n-C14:0CoA) <=> FADH2 + trans-Tetradec-2-enoyl-CoA in the cytoplasm. acyl-CoA dehydrogenase (tetradecanoyl-CoA) (EC 1.3.3.6, 1.3.8.7, 1.3.8.8), encoded by fadE.
- Tetradecenoyl-CoA (n-C14:1CoA) <=> trans-Tetradec-2-enoyl-CoA in the cytoplasm. 3-cis-2-trans-enoyl-CoA isomerase (EC 5.3.3.8), encoded by fadB.
- Acetyl-CoA + Tetradecanoyl-CoA (n-C14:0CoA) <=> 3-Oxohexadecanoyl-CoA + CoA in the cytoplasm. acetyl-CoA C-acyltransferase (tetradecanoyl-CoA) (r) (EC 2.3.1.155, 2.3.1.16, 2.3.1.9), encoded by fadI or fadA.
- 3-Oxohexadecanoyl-CoA + H+ + NADH <=> (S)-3-Hydroxyhexadecanoyl-CoA + NAD+ in the cytoplasm. 3-hydroxyacyl-CoA dehydrogenase (3-oxohexadecanoyl-CoA) (EC 1.1.1.211, 1.1.1.35), encoded by fadB or fadJ.
- (S)-3-Hydroxyhexadecanoyl-CoA <=> H2O + trans-Hexadec-2-enoyl-CoA in the cytoplasm. 3-hydroxyacyl-CoA dehydratase (3-hydroxyhexadecanoyl-CoA) (EC 4.2.1.17, 4.2.1.74), encoded by fadB or fadJ.
- FAD + Palmitoyl-CoA (n-C16:0CoA) <=> FADH2 + trans-Hexadec-2-enoyl-CoA in the cytoplasm. acyl-CoA dehydrogenase (hexadecanoyl-CoA) (EC 1.3.3.6, 1.3.8.7, 1.3.8.8), encoded by fadE.
- Hexadecenoyl-CoA (n-C16:1CoA) <=> trans-Hexadec-2-enoyl-CoA in the cytoplasm. 3-cis-2-trans-enoyl-CoA isomerase (EC 5.3.3.8), encoded by fadB.
- Acetyl-CoA + ATP + Bicarbonate => ADP + H+ + Malonyl-CoA + Phosphate in the cytoplasm. acetyl-CoA carboxylase (EC 6.4.1.2), encoded by accA and accD and accB and accC.
- acyl carrier protein + Malonyl-CoA <=> CoA + Malonyl-[acyl-carrier protein] in the cytoplasm. Malonyl-CoA-ACP transacylase (EC 2.3.1.-, 2.3.1.0, 2.3.1.39), encoded by acpP and fabD.
- Acetyl-ACP + H+ + Malonyl-[acyl-carrier protein] => acyl carrier protein + Acetoacetyl-ACP + CO2 in the cytoplasm. beta-ketoacyl-ACP synthase (EC 2.3.1.-, 2.3.1.179, 2.3.1.180), encoded by fabB or fabF.
- acyl carrier protein + Acetyl-CoA <=> Acetyl-ACP + CoA in the cytoplasm. Acetyl-CoA ACP transacylase (EC 2.3.1.-, 2.3.1.179, 2.3.1.180), encoded by acpP and fabH.
- Acetyl-CoA + H+ + Malonyl-[acyl-carrier protein] => Acetoacetyl-ACP + CO2 + CoA in the cytoplasm. beta-ketoacyl-ACP synthase (2) (EC 2.3.1.180), encoded by fabH.
- H+ + Malonyl-[acyl-carrier protein] => Acetyl-ACP + CO2 in the cytoplasm. Malonyl-ACP decarboxylase (EC 2.3.1, 4.1.1.87), encoded by fabB.
- FAD + Stearoyl-CoA (n-C18:0CoA) <=> FADH2 + trans-Octadec-2-enoyl-CoA in the cytoplasm. acyl-CoA dehydrogenase (octadecanoyl-CoA), encoded by fadE.
- Octadecenoyl-CoA (n-C18:1CoA) <=> trans-Octadec-2-enoyl-CoA in the cytoplasm. 3-cis-2-trans-enoyl-CoA isomerase (EC 5.3.3.8), encoded by fadB.
- (S)-3-Hydroxyoctadecanoyl-CoA <=> H2O + trans-Octadec-2-enoyl-CoA in the cytoplasm. 3-hydroxyacyl-CoA dehydratase (3-hydroxyoctadecanoyl-CoA) (EC 4.2.1.134, 4.2.1.17), encoded by fadB or fadJ.
- 3-Oxooctadecanoyl-CoA + H+ + NADH <=> (S)-3-Hydroxyoctadecanoyl-CoA + NAD+ in the cytoplasm. 3-hydroxyacyl-CoA dehydrogenase (3-oxooctadecanoyl-CoA), peroxisomal (EC 1.1.1.35), encoded by fadB or fadJ.